Phosphatidylcholine Biosynthesis PC(22:4(7Z,10Z,13Z,16Z)/20:4(5Z,8Z,11Z,14Z)) (SMP0131228, PW132896)

Organism: Mus musculus
Category: Metabolite Pathway / Metabolic
Propagated by homology from PW015770

Summary
Phosphatidylcholines (PC) are a class of phospholipids that incorporate a phosphocholine headgroup into a diacylglycerol backbone. They are the most abundant phospholipid in eukaryotic cell membranes and has both structural and signalling roles. In eukaryotes, there exist two phosphatidylcholine biosynthesis pathways: the Kennedy pathway and the methylation pathway. The Kennedy pathway begins with the direct phosphorylation of free choline into phosphocholine followed by conversion into CDP-choline and subsequently phosphatidylcholine. It is the major synthesis route in animals. The methylation pathway involves the 3 successive methylations of phosphatidylethanolamine to form phosphatidylcholine. The first reaction of the Kennedy pathway involves the cytosol-localized enzyme choline/ethanolamine kinase catalyzing the conversion of choline into phosphocholine. Second, choline-phosphate cytidylyltransferase, localized to the endoplasmic reticulum membrane, catalyzes the conversion of phosphocholine to CDP-choline. Last, choline/ethanolaminephosphotransferase catalyzes phosphatidylcholine biosynthesis from CDP-choline. It requires either magnesium or manganese ions as cofactors. A parallel Kennedy pathway forms phosphatidylethanolamine from ethanolamine - the only difference being a different enzyme, ethanolamine-phosphate cytidylyltransferase, catalyzing the second step. Phosphatidylethanolamine is also synthesized from phosphatidylserine in the mitochondrial membrane by phosphatidylserine decarboxylase. Phosphatidylethanolamine funnels into the methylation pathway in which phosphatidylethanolamine N-methyltransferase (PEMT) then catalyzes three sequential N-methylation steps to convert phosphatidylethanolamine to phosphatidylcholine. PEMT uses S-adenosyl-L-methionine as a methyl donor.

Reactions among these elements
1. Ethanolamine + Adenosine triphosphate => O-Phosphoethanolamine + Adenosine diphosphate + Hydrogen Ion; enzyme: Choline/ethanolamine kinase (Chka)
2. Cytidine triphosphate + O-Phosphoethanolamine => Pyrophosphate + CDP-ethanolamine; enzyme: Ethanolamine-phosphate cytidylyltransferase (Pcyt2)
3. CDP-ethanolamine + DG(22:4(7Z,10Z,13Z,16Z)/20:4(5Z,8Z,11Z,14Z)/0:0) => Cytidine monophosphate + PE(22:4(7Z,10Z,13Z,16Z)/20:4(5Z,8Z,11Z,14Z)); enzyme: Choline/ethanolaminephosphotransferase
4. S-Adenosylmethionine + PE(22:4(7Z,10Z,13Z,16Z)/20:4(5Z,8Z,11Z,14Z)) => S-Adenosylhomocysteine + PE-NMe(22:4(7Z,10Z,13Z,16Z)/20:4(5Z,8Z,11Z,14Z)); enzyme: Phosphatidylethanolamine N-methyltransferase
5. PE-NMe(22:4(7Z,10Z,13Z,16Z)/20:4(5Z,8Z,11Z,14Z)) + S-Adenosylmethionine => PE-NMe2(22:4(7Z,10Z,13Z,16Z)/20:4(5Z,8Z,11Z,14Z)) + S-Adenosylhomocysteine; enzyme: Phosphatidylethanolamine N-methyltransferase
6. S-Adenosylmethionine + PE-NMe2(22:4(7Z,10Z,13Z,16Z)/20:4(5Z,8Z,11Z,14Z)) => S-Adenosylhomocysteine + PC(22:4(7Z,10Z,13Z,16Z)/20:4(5Z,8Z,11Z,14Z)); enzyme: Phosphatidylethanolamine N-methyltransferase
7. Choline + Adenosine triphosphate => Phosphorylcholine + Adenosine diphosphate; enzyme: Choline/ethanolamine kinase (Chka)
8. Phosphorylcholine + Cytidine triphosphate + Hydrogen Ion => CDP-Choline + Pyrophosphate; enzyme: Choline-phosphate cytidylyltransferase (Pcyt1a)
9. CDP-Choline + DG(22:4(7Z,10Z,13Z,16Z)/20:4(5Z,8Z,11Z,14Z)/0:0) => Cytidine monophosphate + Hydrogen Ion + PC(22:4(7Z,10Z,13Z,16Z)/20:4(5Z,8Z,11Z,14Z)); enzyme: Choline/ethanolaminephosphotransferase
10. PS(22:4(7Z,10Z,13Z,16Z)/20:4(5Z,8Z,11Z,14Z)) => PE(22:4(7Z,10Z,13Z,16Z)/20:4(5Z,8Z,11Z,14Z)) + Carbon dioxide; enzyme: Phosphatidylserine decarboxylase

Proteins
Ethanolamine-phosphate cytidylyltransferase (Pcyt2, Q922E4); Phosphatidylethanolamine N-methyltransferase (Pemt, Q61907); Phosphatidylethanolamine N-methyltransferase (Pemt, Q8R0I1); Choline-phosphate cytidylyltransferase; Choline/ethanolamine kinase; Choline/EthanolaminePhosphoTransferase

Genes in the diagram
Chka, Cept1

Metabolites
Adenosine diphosphate; Adenosine triphosphate; Carbon dioxide; CDP-Choline; CDP-ethanolamine; Choline; Cytidine monophosphate; Cytidine triphosphate; DG(22:4(7Z,10Z,13Z,16Z)/20:4(5Z,8Z,11Z,14Z)/0:0); Ethanolamine; Hydrogen Ion; O-Phosphoethanolamine; PC(22:4(7Z,10Z,13Z,16Z)/20:4(5Z,8Z,11Z,14Z)); PE(22:4(7Z,10Z,13Z,16Z)/20:4(5Z,8Z,11Z,14Z)); PE-NMe(22:4(7Z,10Z,13Z,16Z)/20:4(5Z,8Z,11Z,14Z)); PE-NMe2(22:4(7Z,10Z,13Z,16Z)/20:4(5Z,8Z,11Z,14Z)); Phosphorylcholine; PS(22:4(7Z,10Z,13Z,16Z)/20:4(5Z,8Z,11Z,14Z)); Pyrophosphate; S-Adenosylhomocysteine; S-Adenosylmethionine

References
PMID 8307580, PMID 7918629, PMID 9148929, PMID 15489334, PMID 21183079, PMID 9714798, PMID 10706593, PMID 19468303